One subsystem of AGORA2 Stenotrophomonas maltophilia K279a, a genome-scale metabolic model of Stenotrophomonas maltophilia K279a, version 2.01: 11 reactions and 15 genes.

1. N-acetylglutamate synthase, EC 2.3.1.1
   Acetyl-CoA + L-glutamate -> N-acetyl-L-glutamate(2-) + CoA + H+  (cytosol)
   Genes: 522373.3.3092_1.peg

2. Acetylornithine deacetylase, reversible, EC 3.5.1.14, 3.5.1.16
   N(2)-acetyl-L-ornithine + H2O <-> Acetate + Ornithine  (cytosol)
   Genes: 522373.3.1914_8.peg or 522373.3.3651_8.peg

3. L Citrulline N5 carbamoyldihydrolase
   L-citrulline + H2O + 2 H+ <-> CO2 + Ammonium + Ornithine  (cytosol)
   Genes: WP_012480021.1 or SMLT_RS10340

4. Glycine Amidinotransferase, Cytosolic, EC 2.1.4.1
   L-arginine + Glycine <-> guanidinoacetic acid + Ornithine  (cytosol)
   Genes: WP_012479209.1 or SMLT_RS03995

5. ornithine carbamoyltransferase, EC 2.1.3.3
   Carbamoyl phosphate + Ornithine <-> L-citrulline + H+ + phosphate  (cytosol)
   Genes: 522373.3.3096_20.peg

6. Ornithine Decarboxylase, EC 4.1.1.17
   H+ + Ornithine -> CO2 + Putrescine  (cytosol)
   Genes: SMLT_RS05665

7. Spermidine Synthase, EC 2.5.1.16
   S-Adenosylmethioninamine + Putrescine -> 5-Methylthioadenosine + H+ + Spermidine  (cytosol)
   Genes: SMLT_RS20770

8. N-acetyl-g-glutamyl-phosphate reductase, EC 1.2.1.38
   2-acetamido-5-oxopentanoate + NADP+ + phosphate <-> N-acetyl-L-gamma-glutamyl phosphate(3-) + H+ + NADPH  (cytosol)
   Genes: 522373.3.3093_5.peg

9. Arginase, EC 3.5.3.1
   L-arginine + H2O -> Ornithine + Urea  (cytosol)
   Genes: (SMLT_RS01615 or rocF [WP_005407709.1]) or WP_012480724.1

10. L-Glutamate 5-Semialdehyde Dehydratase (Spontaneous)
   L-Glutamate 5-semialdehyde -> 1-Pyrroline-5-carboxylate + H2O + H+  (cytosol)

11. 2-Oxoglutaramate Amidohydrolase, EC 3.5.1.111, 3.5.1.3
   2-oxoglutaramate + H2O -> 2-Oxoglutarate + Ammonium  (cytosol)
   Genes: WP_012478778.1

Subsystem: Urea cycle